Organism: Homo sapiens
Category: Metabolic

Description:
A triglyceride (TG, triacylglycerol, TAG, or triacylglyceride) is an ester derived from glycerol and three fatty acids. Triglycerides are the main constituents of body fat in humans and other animals, as well as vegetable fat. They are also present in the blood to enable the bidirectional transference of adipose fat and blood glucose from the liver, and are a major component of human skin oils. (Wikipedia) De novo biosynthesis of triglycerides is also known as the phosphatidic acid pathway, and it is mainly associated with the liver and adipose tissue. All membrane-localized enzymes are coloured dark green in the image. First, dihydroxyacetone phosphate (or glycerone phosphate) from glycolysis is used by the cytosolic enzyme glycerol-3-phosphate dehydrogenase [NAD(+)] to synthesize sn-glycerol 3-phosphate. Second, the mitochondrial outer membrane enzyme glycerol-3-phosphate acyltransferase esterifies an acyl-group to the sn-1 position of sn-glycerol 3-phosphate to form 1-acyl-sn-glycerol 3-phosphate (lysophosphatidic acid or LPA). The next three steps are localized to the endoplasmic reticulum membrane. The enzyme 1-acyl-sn-glycerol-3-phosphate acyltransferase converts LPA into phosphatidic acid (1,2-diacyl-sn-glycerol 3-phosphate) by esterifying an acyl-group to the sn-2 position of the glycerol backbone. Next, magnesium-dependent phosphatidate phosphatase catalyzes the conversion of phosphatidic acid into diacylglycerol. Last, the enzyme diacylglycerol O-acyltransferase synthesizes triacylglycerol from diacylglycerol and a fatty acyl-CoA.

Proteins:
Glycerol-3-phosphate acyltransferase 1, mitochondrial (GPAM, Q9HCL2); Glycerol-3-phosphate dehydrogenase [NAD(+)], cytoplasmic (GPD1, P21695); 1-acyl-sn-glycerol-3-phosphate acyltransferase alpha (AGPAT1, Q99943); Diacylglycerol O-acyltransferase 1 (DGAT1, O75907); Phosphatidate phosphatase LPIN1 (LPIN1, Q14693)

Metabolites:
Anteisopentadecanoyl-CoA; Coenzyme A; DG(i-24:0/a-15:0/0:0); Dihydroxyacetone phosphate; Glycerol 3-phosphate; Hydrogen Ion; Isopentadecanoyl-CoA; Isotetracosanoyl-CoA; LPA(i-24:0/0:0); NAD; NADH; PA(i-24:0/a-15:0); Phosphate; TG(i-24:0/a-15:0/i-15:0); Water

Steps:
1. NADH + Dihydroxyacetone phosphate + Hydrogen Ion => NAD + Glycerol 3-phosphate; catalyst: Glycerol-3-phosphate dehydrogenase [NAD(+)], cytoplasmic (GPD1)
2. Isotetracosanoyl-CoA + Glycerol 3-phosphate => Coenzyme A + LPA(i-24:0/0:0); catalyst: Glycerol-3-phosphate acyltransferase 1, mitochondrial (GPAM)
3. Anteisopentadecanoyl-CoA + LPA(i-24:0/0:0) => Coenzyme A + PA(i-24:0/a-15:0); catalyst: 1-acyl-sn-glycerol-3-phosphate acyltransferase alpha (AGPAT1)
4. PA(i-24:0/a-15:0) + Water => DG(i-24:0/a-15:0/0:0) + Phosphate; catalyst: Phosphatidate phosphatase LPIN1 (LPIN1)
5. Isopentadecanoyl-CoA + DG(i-24:0/a-15:0/0:0) => Coenzyme A + TG(i-24:0/a-15:0/i-15:0); catalyst: Diacylglycerol O-acyltransferase 1 (DGAT1)

Linked pathways:
Glycolysis via Dihydroxyacetone phosphate

References:
PMID 18238778, PMID 21873652, PMID 16214399, PMID 8944226, PMID 24549054, PMID 7772607, PMID 14702039, PMID 17974005

Pathway: De Novo Triacylglycerol Biosynthesis TG(i-24:0/a-15:0/i-15:0) (SMP0042877, PW043781)